Metabolic pathways - Clostridium gasigenes (part 4 of 6)
KEGG pathway cgas01100
Organism: Clostridium gasigenes (Prokaryotes > Bacteria > Clostridia > Clostridium)
Projected from a reference pathway through KEGG orthologs, so not all of it need apply to this organism.

GDP-Man biosynthesis, Fru-6P => GDP-Man (module M01000, partly present):
(2) D-Mannose 6-phosphate <=> D-Mannose 1-phosphate. Reaction R01818. No gene is listed for this step.
(3) D-Mannose 1-phosphate <=> GDP-mannose. GTP + D-Mannose 1-phosphate <=> Diphosphate + GDP-mannose (R00885, EC 2.7.7.13). Catalysed by mannose-1-phosphate guanylyltransferase: J1C67_04190, J1C67_09730.

Further reactions:
Hexanoyl-CoA <=> trans-Hex-2-enoyl-CoA. Hexanoyl-CoA + FAD <=> trans-Hex-2-enoyl-CoA + FADH2 (R04751, EC 1.3.8.1). Catalysed by butyryl-CoA dehydrogenase: J1C67_04160.
3-Oxohexanoyl-CoA <=> Butanoyl-CoA + Acetyl-CoA. Acetyl-CoA + Butanoyl-CoA <=> CoA + 3-Oxohexanoyl-CoA (R01177, EC 2.3.1.9). Catalysed by acetyl-CoA C-acetyltransferase: J1C67_03535.
Butanoyl-CoA <=> Crotonoyl-CoA. Butanoyl-CoA + FAD <=> FADH2 + Crotonoyl-CoA (R01175, EC 1.3.8.1). Catalysed by butyryl-CoA dehydrogenase: J1C67_04160.
Crotonoyl-CoA <=> (S)-3-Hydroxybutanoyl-CoA. (S)-3-Hydroxybutanoyl-CoA <=> Crotonoyl-CoA + H2O (R03026, EC 4.2.1.150). Catalysed by short-chain-enoyl-CoA hydratase: J1C67_04165.
Acetoacetyl-CoA <=> Acetyl-CoA. 2 Acetyl-CoA <=> CoA + Acetoacetyl-CoA (R00238, EC 2.3.1.9). Catalysed by acetyl-CoA C-acetyltransferase: J1C67_03535.
Fumarate <=> (S)-Malate. (S)-Malate <=> Fumarate + H2O (R01082, EC 4.2.1.2). Catalysed by fumarate hydratase subunit alpha: J1C67_04625; fumarate hydratase subunit beta: J1C67_04620.
Acetaldehyde <=> Acetyl-CoA. Acetaldehyde + CoA + NAD+ <=> Acetyl-CoA + NADH + H+ (R00228, EC 1.2.1.10). Catalysed by acetaldehyde dehydrogenase (acetylating): J1C67_01540; acetaldehyde dehydrogenase / alcohol dehydrogenase: adhE (J1C67_17650).
Propanal <=> Propanoyl-CoA. Propanal + NAD+ + CoA <=> Propanoyl-CoA + NADH + H+ (R09097, EC 1.2.1.87). Catalysed by propionaldehyde dehydrogenase: J1C67_05805.
Acetyl-CoA <=> Pyruvate. 2 Reduced ferredoxin + Acetyl-CoA + CO2 + 2 H+ <=> 2 Oxidized ferredoxin + Pyruvate + CoA (R01196, EC 1.2.7.1). Catalysed by pyruvate-ferredoxin/flavodoxin oxidoreductase: nifJ (J1C67_01100).
Acetyl-CoA <=> Pyruvate. Pyruvate + CoA + Oxidized flavodoxin <=> Acetyl-CoA + CO2 + Reduced flavodoxin (R10866, EC 1.2.8.1). Catalysed by pyruvate-ferredoxin/flavodoxin oxidoreductase: nifJ.
Pyruvate <=> Phosphoenolpyruvate. ATP + Pyruvate + Orthophosphate <=> AMP + Phosphoenolpyruvate + Diphosphate (R00206, EC 2.7.9.1). Catalysed by pyruvate, orthophosphate dikinase: J1C67_00500.
2-Oxoglutarate <=> Isocitrate. Isocitrate + NADP+ <=> 2-Oxoglutarate + CO2 + NADPH + H+ (R00267, EC 1.1.1.42). Catalysed by isocitrate dehydrogenase: J1C67_12995.
2-Oxoglutarate + Acetyl-CoA <=> (R)-2-Hydroxybutane-1,2,4-tricarboxylate. Acetyl-CoA + H2O + 2-Oxoglutarate <=> (R)-2-Hydroxybutane-1,2,4-tricarboxylate + CoA (R00271, EC 2.3.3.14). Catalysed by homocitrate synthase NifV: nifV (J1C67_05445).
Isocitrate <=> Oxalosuccinate. Isocitrate + NADP+ <=> Oxalosuccinate + NADPH + H+ (R01899, EC 1.1.1.42). Catalysed by isocitrate dehydrogenase: J1C67_12995.
Oxalosuccinate <=> 2-Oxoglutarate. Oxalosuccinate <=> 2-Oxoglutarate + CO2 (R00268, EC 1.1.1.42). Catalysed by isocitrate dehydrogenase: J1C67_12995.
2-Oxoglutarate <=> L-Glutamate. L-Glutamate + NADP+ + H2O <=> 2-Oxoglutarate + Ammonia + NADPH + H+ (R00248, EC 1.4.1.13, 1.4.1.4). Catalysed by glutamate dehydrogenase (NADP+): gdhA (J1C67_01145); glutamate synthase (NADPH) large chain: gltB (J1C67_12960); glutamate synthase (NADPH) small chain: gltA (J1C67_10720), J1C67_12570, J1C67_12965.
5'-Methylthioadenosine <=> 5-Methylthio-D-ribose. 5'-Methylthioadenosine + H2O <=> Adenine + 5-Methylthio-D-ribose (R01401, EC 3.2.2.9). Catalysed by adenosylhomocysteine nucleosidase: J1C67_06700.
5'-Methylthioadenosine <=> S-Methyl-5-thio-D-ribose 1-phosphate. 5'-Methylthioadenosine + Orthophosphate <=> Adenine + S-Methyl-5-thio-D-ribose 1-phosphate (R01402, EC 2.4.2.28). Catalysed by purine-nucleoside/S-methyl-5'-thioadenosine phosphorylase / adenosine deaminase: pgeF.
2,3-Dimethyl-5-phytylquinol <=> gamma-Tocopherol (R07502, EC 5.5.1.24). Catalysed by tocopherol cyclase: J1C67_16955.
2-Methyl-6-phytylquinol <=> delta-Tocopherol (R07503, EC 5.5.1.24). Catalysed by tocopherol cyclase: J1C67_16955.
6-Geranylgeranyl-2,3-dimethylbenzene-1,4-diol <=> gamma-Tocotrienol. gamma-Tocotrienol <=> 6-Geranylgeranyl-2,3-dimethylbenzene-1,4-diol (R10624, EC 5.5.1.24). Catalysed by tocopherol cyclase: J1C67_16955.
6-Geranylgeranyl-2-methylbenzene-1,4-diol <=> delta-Tocotrienol. delta-Tocotrienol <=> 6-Geranylgeranyl-2-methylbenzene-1,4-diol (R10623, EC 5.5.1.24). Catalysed by tocopherol cyclase: J1C67_16955.
trans-Anhydromevalonate 5-phosphate <=> Isopentenyl phosphate. trans-Anhydromevalonate 5-phosphate <=> Isopentenyl phosphate + CO2 (R12895, EC 4.1.1.126). Catalysed by flavin prenyltransferase: J1C67_11325.
D-Glycerate <=> 2-Phospho-D-glycerate. D-Glycerate + ATP <=> 2-Phospho-D-glycerate + ADP (R08572, EC 2.7.1.165). Catalysed by glycerate 2-kinase: J1C67_18270.
2-Phosphoglycolate <=> Glycolate. 2-Phosphoglycolate + H2O <=> Glycolate + Orthophosphate (R01334, EC 3.1.3.18). Catalysed by phosphoglycolate phosphatase: J1C67_14000.
Glyoxylate + L-Glutamate <=> 2-Oxoglutarate + Glycine. Glycine + 2-Oxoglutarate <=> Glyoxylate + L-Glutamate (R00372, EC 2.6.1.44). Catalysed by alanine-glyoxylate transaminase / (R)-3-amino-2-methylpropionate-pyruvate transaminase: J1C67_11305.
Glyoxylate <=> Glycine. L-Alanine + Glyoxylate <=> Pyruvate + Glycine (R00369, EC 2.6.1.44). Catalysed by alanine-glyoxylate transaminase / (R)-3-amino-2-methylpropionate-pyruvate transaminase: J1C67_11305.
Uridine <=> alpha-D-Ribose 1-phosphate. Uridine + Orthophosphate <=> Uracil + alpha-D-Ribose 1-phosphate (R01876, EC 2.4.2.2, 2.4.2.3). Catalysed by pyrimidine-nucleoside phosphorylase: J1C67_07800; uridine phosphorylase: udp (J1C67_11110).
Adenylyl-[sulfur-carrier protein] <=> Thiocarboxy-[sulfur-carrier protein]. [Enzyme]-S-sulfanylcysteine + Adenylyl-[sulfur-carrier protein] + Reduced acceptor <=> AMP + Thiocarboxy-[sulfur-carrier protein] + [Enzyme]-cysteine + Acceptor (R07461, EC 2.8.1.4). Catalysed by tRNA uracil 4-sulfurtransferase: thiI (J1C67_00745).
L-Tyrosine <=> Iminoglycine. L-Tyrosine + S-Adenosyl-L-methionine + Reduced acceptor <=> Iminoglycine + 4-Cresol + 5'-Deoxyadenosine + L-Methionine + Acceptor (R10246, EC 4.1.99.19). Catalysed by 2-iminoacetate synthase: hydG (J1C67_02010).
4-Amino-5-hydroxymethyl-2-methylpyrimidine diphosphate + 2-(2-Carboxy-4-methylthiazol-5-yl)ethyl phosphate <=> Thiamin monophosphate. 4-Amino-5-hydroxymethyl-2-methylpyrimidine diphosphate + 2-(2-Carboxy-4-methylthiazol-5-yl)ethyl phosphate <=> Thiamin monophosphate + Diphosphate + CO2 (R10712, EC 2.5.1.3). Catalysed by thiamine-phosphate pyrophosphorylase: thiE.
4-Hydroxybenzoate + all-trans-Polyprenyl diphosphate <=> 4-Hydroxy-3-polyprenylbenzoate. all-trans-Polyprenyl diphosphate + 4-Hydroxybenzoate <=> 4-Hydroxy-3-polyprenylbenzoate + Diphosphate (R05000, EC 2.5.1.39). Catalysed by 4-hydroxybenzoate polyprenyltransferase: J1C67_11320.
4-Hydroxy-3-polyprenylbenzoate <=> 2-Polyprenylphenol. 2-Polyprenylphenol + CO2 <=> 4-Hydroxy-3-polyprenylbenzoate (R04985, EC 4.1.1.98). Catalysed by 4-hydroxy-3-polyprenylbenzoate decarboxylase: J1C67_11315; flavin prenyltransferase: J1C67_11325.
Xylitol <=> D-Xylulose. Xylitol + NAD+ <=> D-Xylulose + NADH + H+ (R01896, EC 1.1.1.14). Catalysed by L-iditol 2-dehydrogenase: J1C67_12170, J1C67_16200.
N-Succinyl-2-L-amino-6-oxoheptanedioate <=> N-Succinyl-LL-2,6-diaminoheptanedioate. N-Succinyl-LL-2,6-diaminoheptanedioate + 2-Oxoglutarate <=> N-Succinyl-2-L-amino-6-oxoheptanedioate + L-Glutamate (R04475, EC 2.6.1.17). Catalysed by acetylornithine/N-succinyldiaminopimelate aminotransferase: J1C67_10235.
(3S)-3-Hydroxyadipyl-CoA <=> 3-Oxoadipyl-CoA. (3S)-3-Hydroxyadipyl-CoA + NAD+ <=> 3-Oxoadipyl-CoA + NADH + H+ (R06941, EC 1.1.1.157). Catalysed by 3-hydroxybutyryl-CoA dehydrogenase: J1C67_04145.
3,4-Dihydroxy-L-phenylalanine <=> 4,5-seco-Dopa. 3,4-Dihydroxy-L-phenylalanine + Oxygen <=> 4,5-seco-Dopa (R08836, EC 1.13.11.-). Catalysed by 4,5-DOPA dioxygenase extradiol: ygiD (J1C67_11350).
L-Leucine <=> 4-Methyl-2-oxopentanoate. L-Leucine + 2-Oxoglutarate <=> 4-Methyl-2-oxopentanoate + L-Glutamate (R01090, EC 2.6.1.42). Catalysed by branched-chain amino acid aminotransferase: J1C67_01075, J1C67_01420.
Oxaloacetate <=> L-Aspartate. L-Aspartate + 2-Oxoglutarate <=> Oxaloacetate + L-Glutamate (R00355, EC 2.6.1.1). Catalysed by aspartate aminotransferase: J1C67_01085, J1C67_06780.
Anthraniloyl-CoA <=> 2-Methylquinolin-4-ol. Anthraniloyl-CoA + 2 Malonyl-CoA <=> 2-Methylquinolin-4-ol + 3 CO2 + 3 CoA (R12049, EC 2.3.1.-). Catalysed by acyl carrier protein: acpP (J1C67_17270), J1C67_17700.
Indoleglycerol phosphate <=> Indole. Indoleglycerol phosphate <=> Indole + D-Glyceraldehyde 3-phosphate (R02340, EC 4.2.1.20). Catalysed by tryptophan synthase beta chain: trpB (J1C67_13555).
5,10-Methylenetetrahydrofolate <=> 5-Methyltetrahydrofolate. 5-Methyltetrahydrofolate + NAD+ <=> 5,10-Methylenetetrahydrofolate + NADH + H+ (R07168, EC 1.5.1.54). Catalysed by methylenetetrahydrofolate reductase (NADH): metF (J1C67_02405).
D-Glyceraldehyde 3-phosphate <=> 3-Phospho-D-glycerate. D-Glyceraldehyde 3-phosphate + NADP+ + H2O <=> 3-Phospho-D-glycerate + NADPH + H+ (R01058, EC 1.2.1.9). Catalysed by glyceraldehyde-3-phosphate dehydrogenase (NADP+): J1C67_12870.
Thiamin monophosphate <=> Thiamine. Thiamin monophosphate + H2O <=> Thiamine + Orthophosphate (R02135, EC 3.1.3.100). Catalysed by ribosome biogenesis GTPase / thiamine phosphate phosphatase: rsgA (J1C67_17355), rsgA (J1C67_18855).
Thiamine <=> Thiamin diphosphate. ATP + Thiamine <=> AMP + Thiamin diphosphate (R00619, EC 2.7.6.2). Catalysed by thiamine pyrophosphokinase: J1C67_17345.
2-trans,6-trans-Farnesal <=> Farnesoic acid. 2-trans,6-trans-Farnesal + NAD+ + H2O <=> Farnesoic acid + NADH + H+ (R08146, EC 1.2.1.3). Catalysed by aldehyde dehydrogenase (NAD+): J1C67_04200, J1C67_16445.
L-Threonine <=> 2-Oxobutanoate. L-Threonine <=> 2-Oxobutanoate + Ammonia (R00996, EC 4.3.1.19). Catalysed by threonine dehydratase: J1C67_15115.
7,8-Dihydroneopterin 3'-triphosphate <=> 6-Pyruvoyltetrahydropterin. 7,8-Dihydroneopterin 3'-triphosphate <=> 6-Pyruvoyltetrahydropterin + Triphosphate (R04286, EC 4.2.3.12). Catalysed by 6-pyruvoyltetrahydropterin/6-carboxytetrahydropterin synthase: queD.
Ammonia <=> L-Glutamine. ATP + L-Glutamate + Ammonia <=> ADP + Orthophosphate + L-Glutamine (R00253, EC 6.3.1.2). Catalysed by glutamine synthetase: J1C67_05715, glnA (J1C67_12950).
Indoleglycerol phosphate <=> L-Tryptophan. L-Serine + Indoleglycerol phosphate <=> L-Tryptophan + D-Glyceraldehyde 3-phosphate + H2O (R02722, EC 4.2.1.20). Catalysed by tryptophan synthase beta chain: trpB.
L-Arginine <=> L-Ornithine + Urea. L-Arginine + H2O <=> L-Ornithine + Urea (R00551, EC 3.5.3.1). Catalysed by arginase: rocF (J1C67_00350), rocF (J1C67_09830).
Propanoyl-CoA <=> Propenoyl-CoA. Electron-transferring flavoprotein + Propanoyl-CoA <=> Reduced electron-transferring flavoprotein + Propenoyl-CoA (R04432, EC 1.3.8.1). Catalysed by butyryl-CoA dehydrogenase: J1C67_04160.
O-Phospho-L-homoserine <=> L-Threonine. O-Phospho-L-homoserine + H2O <=> L-Threonine + Orthophosphate (R01466, EC 4.2.3.1). Catalysed by threonine synthase: J1C67_00770.
Reduced FMN <=> FMN. Reduced FMN + NAD+ <=> FMN + NADH + H+ (R05705, EC 1.5.1.39). Catalysed by FMN reductase [NAD(P)H]: nfsA (J1C67_17845).
Acetoacetate <=> Acetone. Acetoacetate <=> Acetone + CO2 (R01366, EC 4.1.1.4). Catalysed by acetoacetate decarboxylase: J1C67_05790.
GTP <=> (8S)-3',8-Cyclo-7,8-dihydroguanosine 5'-triphosphate. GTP + S-Adenosyl-L-methionine + Reduced acceptor <=> (8S)-3',8-Cyclo-7,8-dihydroguanosine 5'-triphosphate + 5'-Deoxyadenosine + L-Methionine + Acceptor (R09394, EC 4.1.99.22). Catalysed by GTP 3',8-cyclase: moaA (J1C67_04330).
(8S)-3',8-Cyclo-7,8-dihydroguanosine 5'-triphosphate <=> Precursor Z. (8S)-3',8-Cyclo-7,8-dihydroguanosine 5'-triphosphate + H2O <=> Precursor Z + Diphosphate (R11372, EC 4.6.1.17). Catalysed by cyclic pyranopterin monophosphate synthase: moaC (J1C67_04335).
Molybdopterin <=> Adenylated molybdopterin. ATP + Molybdopterin <=> Diphosphate + Adenylated molybdopterin (R09726, EC 2.7.7.75). Catalysed by molybdopterin adenylyltransferase: J1C67_04355.
L-Serine <=> Pyruvate. L-Serine <=> Pyruvate + Ammonia (R00220, EC 4.3.1.17, 4.3.1.19). Catalysed by L-serine dehydratase: sdaAB (J1C67_10285), sdaAA (J1C67_11505), sdaAB (J1C67_11510); threonine dehydratase: J1C67_15115.
3-Aminopropanal <=> beta-Alanine. 3-Aminopropanal + NAD+ + H2O <=> beta-Alanine + NADH + H+ (R00904, EC 1.2.1.3). Catalysed by aldehyde dehydrogenase (NAD+): J1C67_04200, J1C67_16445.
8-Amino-7-(carboxyamino)nonanoate <=> Dethiobiotin. 8-Amino-7-(carboxyamino)nonanoate + ATP <=> Dethiobiotin + ADP + Orthophosphate (R12934, EC 6.3.3.3). Catalysed by dethiobiotin synthetase: bioD.
S-Adenosyl-L-methionine <=> S-Adenosyl-L-homocysteine. S-Adenosyl-L-methionine + DNA cytosine <=> S-Adenosyl-L-homocysteine + 5-Methylcytosine in DNA (R04858, EC 2.1.1.37). Catalysed by DNA (cytosine-5)-methyltransferase 1: J1C67_12090.
N4-Acetylaminobutanal <=> 4-Acetamidobutanoate. N4-Acetylaminobutanal + NAD+ + H2O <=> 4-Acetamidobutanoate + NADH + H+ (R05050, EC 1.2.1.3). Catalysed by aldehyde dehydrogenase (NAD+): J1C67_04200, J1C67_16445.
Sulfite <=> Hydrogen sulfide. Hydrogen sulfide + 3 NADP+ + 3 H2O <=> Sulfite + 3 NADPH + 3 H+ (R00858, EC 1.8.1.2). Catalysed by anaerobic sulfite reductase subunit C: asrC (J1C67_18245); anaerobic sulfite reductase subunit A: asrA (J1C67_18255); anaerobic sulfite reductase subunit B: asrB (J1C67_18250).
1-Acyl-sn-glycerol 3-phosphate <=> Phosphatidate. Phosphatidate + CoA <=> 1-Acyl-sn-glycerol 3-phosphate + Acyl-CoA (R02241, EC 2.3.1.51). Catalysed by 1-acyl-sn-glycerol-3-phosphate acyltransferase: J1C67_00285, J1C67_06475, J1C67_10460.
2,5-Dioxopentanoate <=> 2-Oxoglutarate. 2,5-Dioxopentanoate + NADP+ + H2O <=> 2-Oxoglutarate + NADPH + H+ (R00264, EC 1.2.1.3). Catalysed by aldehyde dehydrogenase (NAD+): J1C67_04200, J1C67_16445.
(S)-1-Pyrroline-5-carboxylate <=> L-Proline. L-Proline + NAD+ <=> (S)-1-Pyrroline-5-carboxylate + NADH + H+ (R01248, EC 1.5.1.2). Catalysed by pyrroline-5-carboxylate reductase: proC.
UDP-N-acetyl-D-galactosamine <=> UDP-N-acetyl-D-galactosaminuronic acid. UDP-N-acetyl-D-galactosamine + 2 NAD+ + H2O <=> UDP-N-acetyl-D-galactosaminuronic acid + 2 NADH + 2 H+ (R06894, EC 1.1.1.-). Catalysed by UDP-N-acetyl-D-glucosamine/UDP-N-acetyl-D-galactosamine dehydrogenase: J1C67_09810.
dTDP-4-oxo-6-deoxy-D-glucose <=> dTDP-4-amino-4,6-dideoxy-D-galactose. dTDP-4-amino-4,6-dideoxy-D-galactose + 2-Oxoglutarate <=> dTDP-4-oxo-6-deoxy-D-glucose + L-Glutamate (R04438, EC 2.6.1.59). Catalysed by dTDP-4-amino-4,6-dideoxygalactose transaminase: rffA (J1C67_16065).
3-Phospho-D-glycerate <=> 3-Phosphonooxypyruvate. 3-Phospho-D-glycerate + NAD+ <=> 3-Phosphonooxypyruvate + NADH + H+ (R01513, EC 1.1.1.95). Catalysed by D-3-phosphoglycerate dehydrogenase / 2-oxoglutarate reductase: J1C67_06645.
alpha-D-Glucose 6-phosphate <=> D-Glucose 1-phosphate. D-Glucose 1-phosphate <=> alpha-D-Glucose 6-phosphate (R00959, EC 5.4.2.2). Catalysed by phosphoglucomutase: J1C67_14290.
L-Arogenate <=> L-Phenylalanine. L-Arogenate <=> L-Phenylalanine + H2O + CO2 (R00691, EC 4.2.1.51). Catalysed by chorismate mutase / prephenate dehydratase: pheA.
2,4-Diacetamido-2,4,6-trideoxy-D-mannopyranose <=> N,N'-Diacetyllegionaminate. 2,4-Diacetamido-2,4,6-trideoxy-D-mannopyranose + Phosphoenolpyruvate + H2O <=> N,N'-Diacetyllegionaminate + Orthophosphate (R10304, EC 2.5.1.101). Catalysed by N,N'-diacetyllegionaminate synthase: neuB (J1C67_16000).
Nitrite <=> Ammonia. Ammonia + 2 H2O + 6 Oxidized ferredoxin <=> Nitrite + 6 Reduced ferredoxin + 6 H+ (R00790, EC 1.7.7.1). Catalysed by ferredoxin-nitrite reductase: J1C67_00590.
Ubiquinone + NADH + H+ => Ubiquinol + NAD+. Ubiquinone + NADH + H+ + 4 H+ <=> Ubiquinol + NAD+ + 4 H+ (R11945, EC 7.1.1.2). Catalysed by NADH-quinone oxidoreductase subunit E: J1C67_15835; NADH-quinone oxidoreductase subunit F: J1C67_15830; NADH-quinone oxidoreductase subunit G: J1C67_15825.
D-Ribose 5-phosphate <=> 5-Phospho-alpha-D-ribose 1-diphosphate. ATP + D-Ribose 5-phosphate <=> AMP + 5-Phospho-alpha-D-ribose 1-diphosphate (R01049, EC 2.7.6.1). Catalysed by ribose-phosphate pyrophosphokinase: J1C67_05290, J1C67_18135.
ADP + Orthophosphate <=> ATP + H2O. ATP + H2O <=> ADP + Orthophosphate (R00086, EC 3.6.1.15). Catalysed by nucleoside-triphosphatase: J1C67_16270.
D-Ribose 5-phosphate + D-Glyceraldehyde 3-phosphate + L-Glutamine <=> Pyridoxal phosphate. D-Ribose 5-phosphate + D-Glyceraldehyde 3-phosphate + L-Glutamine <=> Pyridoxal phosphate + L-Glutamate + 3 H2O + Orthophosphate (R10089, EC 4.3.3.6). Catalysed by pyridoxal 5'-phosphate synthase pdxS subunit: pdxS (J1C67_07025); pyridoxal 5'-phosphate synthase pdxT subunit: pdxT (J1C67_07020).
Malonyl-[acyl-carrier protein] + Hexadecanoyl-[acp] <=> 3-Oxostearoyl-[acp]. Hexadecanoyl-[acp] + Malonyl-[acyl-carrier protein] <=> 3-Oxostearoyl-[acp] + Acyl-carrier protein + CO2 (R07762, EC 2.3.1.179). Catalysed by 3-oxoacyl-[acyl-carrier-protein] synthase II: fabF.
3-Oxostearoyl-[acp] <=> (3R)-3-Hydroxyoctadecanoyl-[acyl-carrier protein]. 3-Oxostearoyl-[acp] + NADPH + H+ <=> (3R)-3-Hydroxyoctadecanoyl-[acyl-carrier protein] + NADP+ (R07763, EC 1.1.1.100). Catalysed by 3-oxoacyl-[acyl-carrier protein] reductase: fabG, J1C67_13995.
(3R)-3-Hydroxyoctadecanoyl-[acyl-carrier protein] <=> (2E)-Octadecenoyl-[acp]. (3R)-3-Hydroxyoctadecanoyl-[acyl-carrier protein] <=> (2E)-Octadecenoyl-[acp] + H2O (R07764, EC 2.3.1.-, 4.2.1.-). Catalysed by 3-hydroxyacyl-[acyl-carrier-protein] dehydratase: fabZ.
(2E)-Octadecenoyl-[acp] <=> Octadecanoyl-[acyl-carrier protein]. (2E)-Octadecenoyl-[acp] + NADH + H+ <=> Octadecanoyl-[acyl-carrier protein] + NAD+ (R07765, EC 1.3.1.9). Catalysed by enoyl-[acyl-carrier protein] reductase II: fabK.
Retinol <=> Retinal. Retinol + NAD+ <=> Retinal + NADH + H+ (R02124, EC 1.1.1.1). Catalysed by alcohol dehydrogenase: J1C67_13560.
CoA <=> Acyl-carrier protein. CoA + Apo-[acyl-carrier protein] <=> Adenosine 3',5'-bisphosphate + Acyl-carrier protein (R01625, EC 2.7.8.7, 2.7.8.-). Catalysed by holo-[acyl-carrier protein] synthase: J1C67_07265; 4'-phosphopantetheinyl transferase: J1C67_09250.
Butanoyl-CoA <=> Acetoacetyl-CoA. Butanoyl-CoA + Acetoacetate <=> Butanoic acid + Acetoacetyl-CoA (R01365, EC 2.8.3.9). Catalysed by acetate CoA/acetoacetate CoA-transferase alpha subunit: J1C67_05800; acetate CoA/acetoacetate CoA-transferase beta subunit: J1C67_05795.
Acetoacetyl-CoA <=> Acetoacetate. Acetoacetyl-CoA + Acetate <=> Acetoacetate + Acetyl-CoA (R01359, EC 2.8.3.8). Catalysed by acetate CoA/acetoacetate CoA-transferase alpha subunit: J1C67_05800; acetate CoA/acetoacetate CoA-transferase beta subunit: J1C67_05795.
Acetoacetyl-CoA <=> (S)-3-Hydroxybutanoyl-CoA. (S)-3-Hydroxybutanoyl-CoA + NADP+ <=> Acetoacetyl-CoA + NADPH + H+ (R01976, EC 1.1.1.157). Catalysed by 3-hydroxybutyryl-CoA dehydrogenase: J1C67_04145.
Propanoyl-CoA <=> Propanoyl phosphate. Propanoyl-CoA + Orthophosphate <=> Propanoyl phosphate + CoA (R00921, EC 2.3.1.8). Catalysed by phosphate acetyltransferase: pta; putative phosphotransacetylase: J1C67_01525.
L-Glutamate <=> L-Glutamine. L-Glutamine + H2O <=> L-Glutamate + Ammonia (R00256, EC 3.5.1.2, 6.3.5.5). Catalysed by glutaminase: glsA (J1C67_13015); carbamoyl-phosphate synthase large subunit: carB; carbamoyl-phosphate synthase small subunit: carA.
L-Glutamate <=> D-Glutamate (R00260, EC 5.1.1.3). Catalysed by glutamate racemase: J1C67_05705.
2-Oxoglutarate <=> L-Glutamate. 2 L-Glutamate + NADP+ <=> L-Glutamine + 2-Oxoglutarate + NADPH + H+ (R00114, EC 1.4.1.13). Catalysed by glutamate synthase (NADPH) large chain: gltB; glutamate synthase (NADPH) small chain: gltA, J1C67_12570, J1C67_12965.
(4R)-4-Hydroxy-2-oxoglutarate <=> L-erythro-4-Hydroxyglutamate. L-erythro-4-Hydroxyglutamate + 2-Oxoglutarate <=> (4R)-4-Hydroxy-2-oxoglutarate + L-Glutamate (R05052, EC 2.6.1.1). Catalysed by aspartate aminotransferase: J1C67_01085, J1C67_06780.
Pyridoxine <=> Pyridoxine phosphate. ATP + Pyridoxine <=> ADP + Pyridoxine phosphate (R01909, EC 2.7.1.35). Catalysed by pyridoxine kinase: J1C67_15005, J1C67_15075.
Ammonia <=> Hydroxylamine. Ammonia + NAD+ + H2O <=> Hydroxylamine + NADH + H+ (R00143, EC 1.7.99.1). Catalysed by hydroxylamine reductase: hcp (J1C67_02045), hcp (J1C67_12350).
Ammonia <=> Carbamoyl phosphate. ATP + Ammonia + HCO3- <=> ADP + Carbamoyl phosphate + H2O (R00150, EC 2.7.2.2). Catalysed by carbamate kinase: arcC (J1C67_15805).
Acetaldehyde <=> Acetate. Acetaldehyde + NAD+ + H2O <=> Acetate + NADH + H+ (R00710, EC 1.2.1.3). Catalysed by aldehyde dehydrogenase (NAD+): J1C67_04200, J1C67_16445.
Acetaldehyde <=> Phosphonoacetaldehyde. Phosphonoacetaldehyde + H2O <=> Acetaldehyde + Orthophosphate (R00747, EC 3.11.1.1). Catalysed by phosphonoacetaldehyde hydrolase: J1C67_18930.
Pyruvate <=> Acetyl-CoA. Acetyl-CoA + Formate <=> CoA + Pyruvate (R00212, EC 2.3.1.54). Catalysed by formate C-acetyltransferase: pflB (J1C67_00370), pflB (J1C67_17860).
Pyruvate <=> (S)-Lactate. (S)-Lactate + NAD+ <=> Pyruvate + NADH + H+ (R00703, EC 1.1.1.27). Catalysed by L-lactate dehydrogenase: J1C67_07015, J1C67_13115.
Pyruvate <=> L-Cysteine. L-Cysteine + H2O <=> Hydrogen sulfide + Pyruvate + Ammonia (R00782, EC 4.4.1.13). Catalysed by cysteine-S-conjugate beta-lyase: J1C67_04435, J1C67_18510, J1C67_18525.
L-Cystine <=> Thiocysteine. L-Cystine + H2O <=> Pyruvate + Ammonia + Thiocysteine (R02408, EC 4.4.1.13). Catalysed by cysteine-S-conjugate beta-lyase: J1C67_04435, J1C67_18510, J1C67_18525.
L-Cysteate <=> 3-Sulfopyruvate. L-Cysteate + 2-Oxoglutarate <=> 3-Sulfopyruvate + L-Glutamate (R02433, EC 2.6.1.1). Catalysed by aspartate aminotransferase: J1C67_01085, J1C67_06780.
D-Alanine <=> D-Alanyl-D-alanine. ATP + 2 D-Alanine <=> ADP + Orthophosphate + D-Alanyl-D-alanine (R01150, EC 6.3.2.4). Catalysed by D-alanine-D-alanine ligase: J1C67_10475, J1C67_18015.
D-Alanine <=> O-D-Alanyl-poly(ribitol phosphate). ATP + D-Alanine + Poly(ribitol phosphate) <=> AMP + Diphosphate + O-D-Alanyl-poly(ribitol phosphate) (R02718, EC 6.1.1.13). Catalysed by D-alanine--poly(phosphoribitol) ligase subunit 1: dltA (J1C67_09495); D-alanine--poly(phosphoribitol) ligase subunit 2: dltC (J1C67_09505).
3-Sulfinylpyruvate <=> 3-Sulfino-L-alanine. 3-Sulfino-L-alanine + 2-Oxoglutarate <=> 3-Sulfinylpyruvate + L-Glutamate (R02619, EC 2.6.1.1). Catalysed by aspartate aminotransferase: J1C67_01085, J1C67_06780.
L-Cysteine + [Enzyme]-cysteine <=> [Enzyme]-S-sulfanylcysteine. [Enzyme]-cysteine + L-Cysteine <=> [Enzyme]-S-sulfanylcysteine + L-Alanine (R07460, EC 2.8.1.7). Catalysed by cysteine desulfurase: J1C67_00750, nifS (J1C67_17620).
Pyruvate <=> (R)-Lactate. (R)-Lactate + 2 NAD+ + 2 Reduced ferredoxin <=> Pyruvate + 2 NADH + 2 Oxidized ferredoxin (R13049, EC 1.1.1.436). Catalysed by lactate dehydrogenase (NAD+,ferredoxin) subunit LctD: J1C67_18485; lactate dehydrogenase (NAD+,ferredoxin) subunit LctC: J1C67_18490; lactate dehydrogenase (NAD+,ferredoxin) subunit LctB: J1C67_18495.
Pyruvate <=> (S)-Lactate. (S)-Lactate + 2 NAD+ + 2 Reduced ferredoxin <=> Pyruvate + 2 NADH + 2 Oxidized ferredoxin (R13050, EC 1.1.1.436). Catalysed by lactate dehydrogenase (NAD+,ferredoxin) subunit LctD: J1C67_18485; lactate dehydrogenase (NAD+,ferredoxin) subunit LctC: J1C67_18490; lactate dehydrogenase (NAD+,ferredoxin) subunit LctB: J1C67_18495.
Mercaptopyruvate <=> L-Cysteine. L-Cysteine + 2-Oxoglutarate <=> Mercaptopyruvate + Glutamate (R00896, EC 2.6.1.1). Catalysed by aspartate aminotransferase: J1C67_01085, J1C67_06780.
Phosphoenolpyruvate <=> Pyruvate. Nucleoside triphosphate + Pyruvate <=> NDP + Phosphoenolpyruvate (R02320, EC 2.7.1.40). Catalysed by pyruvate kinase: pyk, J1C67_12715.
Oxaloacetate <=> L-Aspartate. L-Aspartate + H2O + Oxygen <=> Oxaloacetate + Ammonia + Hydrogen peroxide (R00357, EC 1.4.3.16). Catalysed by L-aspartate oxidase: J1C67_00720.
D-Glutamate <=> D-Glutamine. D-Glutamine + H2O <=> D-Glutamate + Ammonia (R01579, EC 3.5.1.2). Catalysed by glutaminase: glsA.
2-Methylpropanoyl-CoA <=> 2-Methylprop-2-enoyl-CoA. 2-Methylpropanoyl-CoA + Acceptor <=> 2-Methylprop-2-enoyl-CoA + Reduced acceptor (R02661, EC 1.3.8.1). Catalysed by butyryl-CoA dehydrogenase: J1C67_04160.
(S)-Methylmalonate semialdehyde <=> Methylmalonate. (S)-Methylmalonate semialdehyde + NAD+ + H2O <=> Methylmalonate + NADH + H+ (R03869, EC 1.2.1.3). Catalysed by aldehyde dehydrogenase (NAD+): J1C67_04200, J1C67_16445.
L-Phenylalanine <=> 2-Phenylacetamide. L-Phenylalanine + Oxygen <=> 2-Phenylacetamide + CO2 (R00698, EC 1.11.1.21). Catalysed by catalase-peroxidase: katG (J1C67_10955).
Mandelonitrile <=> Prunasin. Prunasin + H2O <=> Mandelonitrile + D-Glucose (R02558, EC 3.2.1.21). Catalysed by beta-glucosidase: J1C67_11850.
Prunasin <=> Amygdalin. Prunasin + D-Glucose <=> Amygdalin + H2O (R02985, EC 3.2.1.21). Catalysed by beta-glucosidase: J1C67_11850.
Quercetin <=> Isoquercitrin. Isoquercitrin + H2O <=> Quercetin + beta-D-Glucose (R13065, EC 3.2.1.21). Catalysed by beta-glucosidase: J1C67_11850.
4-Coumaryl alcohol <=> p-Hydroxyphenyl lignin (R04007, EC 1.11.1.21). Catalysed by catalase-peroxidase: katG.
Coniferyl alcohol <=> Guaiacyl lignin (R02596, EC 1.11.1.21). Catalysed by catalase-peroxidase: katG.
Sinapyl alcohol <=> Syringyl lignin (R03919, EC 1.11.1.21). Catalysed by catalase-peroxidase: katG.
Glycerone phosphate <=> Methylglyoxal. Glycerone phosphate <=> Methylglyoxal + Orthophosphate (R01016, EC 4.2.3.3). Catalysed by methylglyoxal synthase: J1C67_12910, J1C67_15680.
D-Fructose 6-phosphate <=> D-Fructose 1,6-bisphosphate. Diphosphate + D-Fructose 6-phosphate <=> Orthophosphate + D-Fructose 1,6-bisphosphate (R00764, EC 2.7.1.90). Catalysed by ATP-dependent phosphofructokinase / diphosphate-dependent phosphofructokinase: J1C67_01195, J1C67_13320.
GTP <=> Guanosine 3'-diphosphate 5'-triphosphate. ATP + GTP <=> AMP + Guanosine 3'-diphosphate 5'-triphosphate (R00429, EC 2.7.6.5). Catalysed by GTP diphosphokinase / guanosine-3',5'-bis(diphosphate) 3'-diphosphatase: J1C67_13870; GTP pyrophosphokinase: J1C67_10055.
Guanosine 3'-diphosphate 5'-triphosphate <=> Guanosine 3',5'-bis(diphosphate). Guanosine 3'-diphosphate 5'-triphosphate + H2O <=> Guanosine 3',5'-bis(diphosphate) + Orthophosphate (R03409, EC 3.6.1.11, 3.6.1.40). Catalysed by exopolyphosphatase / guanosine-5'-triphosphate,3'-diphosphate pyrophosphatase: J1C67_00320.
Guanosine 3',5'-bis(diphosphate) <=> GDP. Guanosine 3',5'-bis(diphosphate) + H2O <=> GDP + Diphosphate (R00336, EC 3.1.7.2). Catalysed by GTP diphosphokinase / guanosine-3',5'-bis(diphosphate) 3'-diphosphatase: J1C67_13870.
GDP <=> GTP. GTP + Pyruvate <=> GDP + Phosphoenolpyruvate (R00430, EC 2.7.1.40). Catalysed by pyruvate kinase: pyk, J1C67_12715.
GTP <=> 3',5'-Cyclic GMP. GTP <=> 3',5'-Cyclic GMP + Diphosphate (R00434, EC 4.6.1.1). Catalysed by adenylate cyclase, class 2: J1C67_10210.
Guanine <=> GMP. GMP + Diphosphate <=> Guanine + 5-Phospho-alpha-D-ribose 1-diphosphate (R01229, EC 2.4.2.22, 2.4.2.8). Catalysed by hypoxanthine phosphoribosyltransferase: hpt (J1C67_05175), hpt (J1C67_13390); xanthine phosphoribosyltransferase: J1C67_05360.
Xanthine <=> Xanthosine 5'-phosphate. Xanthosine 5'-phosphate + Diphosphate <=> Xanthine + 5-Phospho-alpha-D-ribose 1-diphosphate (R02142, EC 2.4.2.22, 2.4.2.8). Catalysed by hypoxanthine phosphoribosyltransferase: hpt; xanthine phosphoribosyltransferase: J1C67_05360.
Xanthosine 5'-phosphate <=> Xanthosine. Xanthosine 5'-phosphate + H2O <=> Xanthosine + Orthophosphate (R02719, EC 3.1.3.5). Catalysed by 2',3'-cyclic-nucleotide 2'-phosphodiesterase / 3'-nucleotidase / 5'-nucleotidase: J1C67_01605.
Xanthosine <=> Xanthine. Xanthosine + Orthophosphate <=> Xanthine + alpha-D-Ribose 1-phosphate (R02297, EC 2.4.2.1). Catalysed by purine-nucleoside phosphorylase: J1C67_05315, J1C67_11710, J1C67_18660; purine-nucleoside phosphorylase: deoD.
dGTP <=> dGMP. dGTP + H2O <=> dGMP + Diphosphate (R01855, EC 3.6.1.-). Catalysed by XTP/dITP diphosphohydrolase: rdgB (J1C67_03940).
dGTP <=> Deoxyguanosine. dGTP + H2O <=> Deoxyguanosine + Triphosphate (R01856, EC 3.1.5.1). Catalysed by dGTPase: J1C67_00490, J1C67_12405.
Deoxyguanosine <=> dGMP. dGMP + H2O <=> Deoxyguanosine + Orthophosphate (R01968, EC 3.1.3.5). Catalysed by 2',3'-cyclic-nucleotide 2'-phosphodiesterase / 3'-nucleotidase / 5'-nucleotidase: J1C67_01605.
Deoxyguanosine <=> Guanine. Deoxyguanosine + Orthophosphate <=> Guanine + 2-Deoxy-D-ribose 1-phosphate (R01969, EC 2.4.2.1). Catalysed by purine-nucleoside phosphorylase: J1C67_05315, J1C67_11710, J1C67_18660; purine-nucleoside phosphorylase: deoD.
